Histidine metabolism in an organism or community that the file does not name
Subsystem of yeast_test (molecular-systems-biology/thermo-flux), a genome-scale metabolic model of an organism or community that the file does not name. It holds 6 reactions.
The model file names no subsystems; reactions are grouped by the subsystem or pathway that their identifiers have in BiGG, VMH, KEGG or MetaCyc, so a group may be only a fragment of its pathway.

1. Imidazoleglycerol-phosphate dehydratase, EC 4.2.1.19
   D-erythro-1-(Imidazol-4-yl)glycerol 3-phosphate <=> H2O + 3-(Imidazol-4-yl)-2-oxopropyl phosphate  (cytosol)

2. Histidinol-phosphate transaminase, EC 2.6.1.9
   glu-L + 3-(Imidazol-4-yl)-2-oxopropyl phosphate <=> 2-Oxoglutarate + L-Histidinol phosphate  (cytosol)

3. Histidinol-phosphatase, EC 3.1.3.15
   H2O + L-Histidinol phosphate <=> L-Histidinol + Phosphate  (cytosol)

4. Histidinol dehydrogenase, EC 1.1.1.23
   H2O + L-Histidinol + 2 NAD+ <=> his-L + 2 NADH  (cytosol)

5. Phosphoribosylpyrophosphate synthetase, EC 2.7.6.1
   ATP C10H12N5O13P3 + Alpha-D-Ribose 5-phosphate <=> AMP C10H12N5O7P + 5-Phospho-alpha-D-ribose 1-diphosphate  (cytosol)

6. ATP phosphoribosyltransferase, EC 2.4.2.17
   ATP C10H12N5O13P3 + 5-Phospho-alpha-D-ribose 1-diphosphate <=> Diphosphate + 1-(5-Phosphoribosyl)-ATP  (cytosol)